Organism: Homo sapiens
Category: Metabolite Pathway / Metabolic

Summary:
A triglyceride (TG, triacylglycerol, TAG, or triacylglyceride) is an ester derived from glycerol and three fatty acids. Triglycerides are the main constituents of body fat in humans and other animals, as well as vegetable fat. They are also present in the blood to enable the bidirectional transference of adipose fat and blood glucose from the liver, and are a major component of human skin oils. (Wikipedia) De novo biosynthesis of triglycerides is also known as the phosphatidic acid pathway, and it is mainly associated with the liver and adipose tissue. All membrane-localized enzymes are coloured dark green in the image. First, dihydroxyacetone phosphate (or glycerone phosphate) from glycolysis is used by the cytosolic enzyme glycerol-3-phosphate dehydrogenase [NAD(+)] to synthesize sn-glycerol 3-phosphate. Second, the mitochondrial outer membrane enzyme glycerol-3-phosphate acyltransferase esterifies an acyl-group to the sn-1 position of sn-glycerol 3-phosphate to form 1-acyl-sn-glycerol 3-phosphate (lysophosphatidic acid or LPA). The next three steps are localized to the endoplasmic reticulum membrane. The enzyme 1-acyl-sn-glycerol-3-phosphate acyltransferase converts LPA into phosphatidic acid (1,2-diacyl-sn-glycerol 3-phosphate) by esterifying an acyl-group to the sn-2 position of the glycerol backbone. Next, magnesium-dependent phosphatidate phosphatase catalyzes the conversion of phosphatidic acid into diacylglycerol. Last, the enzyme diacylglycerol O-acyltransferase synthesizes triacylglycerol from diacylglycerol and a fatty acyl-CoA.

Proteins:
Glycerol-3-phosphate acyltransferase 1, mitochondrial (GPAM, Q9HCL2); Glycerol-3-phosphate dehydrogenase [NAD(+)], cytoplasmic (GPD1, P21695); 1-acyl-sn-glycerol-3-phosphate acyltransferase alpha (AGPAT1, Q99943); Diacylglycerol O-acyltransferase 1 (DGAT1, O75907); Phosphatidate phosphatase LPIN1 (LPIN1, Q14693)

Metabolites:
Clupanodonoyl-CoA; Coenzyme A; DG(18:2(9Z,12Z)/22:5(7Z,10Z,13Z,16Z,19Z)/0:0); Dihydroxyacetone phosphate; Glycerol 3-phosphate; Hydrogen Ion; LPA(18:2(9Z,12Z)/0:0); Linoleoyl-CoA; NAD; NADH; PA(18:2(9Z,12Z)/22:5(7Z,10Z,13Z,16Z,19Z)); Phosphate; TG(18:2(9Z,12Z)/22:5(7Z,10Z,13Z,16Z,19Z)/18:2(9Z,12Z)); Water

Steps:
1. NADH + Dihydroxyacetone phosphate + Hydrogen Ion => NAD + Glycerol 3-phosphate; catalyst: Glycerol-3-phosphate dehydrogenase [NAD(+)], cytoplasmic (GPD1)
2. Linoleoyl-CoA + Glycerol 3-phosphate => Coenzyme A + LPA(18:2(9Z,12Z)/0:0); catalyst: Glycerol-3-phosphate acyltransferase 1, mitochondrial (GPAM)
3. Clupanodonoyl-CoA + LPA(18:2(9Z,12Z)/0:0) => Coenzyme A + PA(18:2(9Z,12Z)/22:5(7Z,10Z,13Z,16Z,19Z)); catalyst: 1-acyl-sn-glycerol-3-phosphate acyltransferase alpha (AGPAT1)
4. PA(18:2(9Z,12Z)/22:5(7Z,10Z,13Z,16Z,19Z)) + Water => Phosphate + DG(18:2(9Z,12Z)/22:5(7Z,10Z,13Z,16Z,19Z)/0:0); catalyst: Phosphatidate phosphatase LPIN1 (LPIN1)
5. Linoleoyl-CoA + DG(18:2(9Z,12Z)/22:5(7Z,10Z,13Z,16Z,19Z)/0:0) => Coenzyme A + TG(18:2(9Z,12Z)/22:5(7Z,10Z,13Z,16Z,19Z)/18:2(9Z,12Z)); catalyst: Diacylglycerol O-acyltransferase 1 (DGAT1)

Linked pathways:
Glycolysis via Dihydroxyacetone phosphate

References:
PMID 18238778, PMID 21873652, PMID 16214399, PMID 8944226, PMID 24549054, PMID 7772607, PMID 14702039, PMID 17974005

Pathway: De Novo Triacylglycerol Biosynthesis TG(18:2(9Z,12Z)/22:5(7Z,10Z,13Z,16Z,19Z)/18:2(9Z,12Z)) (SMP0024400, PW025275)